A KEGG organism pathway
Organism: Phocoenobacter skyensis (Prokaryotes > Bacteria > other Gammaproteobacteria > Phocoenobacter) (part 2 of 5)
The steps and any description are KEGG's general ones. This genome's genes are matched to them by orthology.

Reaction sequence 10
(2) 2-Dehydro-3-deoxy-D-arabino-heptonate 7-phosphate <=> 3-Dehydroquinate. 2-Dehydro-3-deoxy-D-arabino-heptonate 7-phosphate <=> 3-Dehydroquinate + Orthophosphate (R03083, EC 4.2.3.4). Catalysed by 3-dehydroquinate synthase: A6B44_02670.
(3) 3-Dehydroquinate <=> 3-Dehydroshikimate. 3-Dehydroquinate <=> 3-Dehydroshikimate + H2O (R03084, EC 4.2.1.10). Catalysed by 3-dehydroquinate dehydratase II: A6B44_00335.
(4) 3-Dehydroshikimate <=> Shikimate. Shikimate + NADP+ <=> 3-Dehydroshikimate + NADPH + H+ (R02413, EC 1.1.1.25). Catalysed by shikimate dehydrogenase: A6B44_02090.
(5) Shikimate <=> Shikimate 3-phosphate. ATP + Shikimate <=> ADP + Shikimate 3-phosphate (R02412, EC 2.7.1.71). Catalysed by shikimate kinase: A6B44_02675.
(6) Shikimate 3-phosphate <=> 5-O-(1-Carboxyvinyl)-3-phosphoshikimate. Phosphoenolpyruvate + Shikimate 3-phosphate <=> Orthophosphate + 5-O-(1-Carboxyvinyl)-3-phosphoshikimate (R03460, EC 2.5.1.19). Catalysed by 3-phosphoshikimate 1-carboxyvinyltransferase: A6B44_04500.
(7) 5-O-(1-Carboxyvinyl)-3-phosphoshikimate <=> Chorismate. 5-O-(1-Carboxyvinyl)-3-phosphoshikimate <=> Chorismate + Orthophosphate (R01714, EC 4.2.3.5). Catalysed by chorismate synthase: A6B44_05245.

Reaction sequence 11
(1) L-Aspartate <=> 4-Phospho-L-aspartate. ATP + L-Aspartate <=> ADP + 4-Phospho-L-aspartate (R00480, EC 2.7.2.4). Catalysed by aspartate kinase: A6B44_05925; bifunctional aspartokinase / homoserine dehydrogenase 1: A6B44_06915.
(2) 4-Phospho-L-aspartate <=> L-Aspartate 4-semialdehyde. L-Aspartate 4-semialdehyde + Orthophosphate + NADP+ <=> 4-Phospho-L-aspartate + NADPH + H+ (R02291, EC 1.2.1.11). Catalysed by aspartate-semialdehyde dehydrogenase: A6B44_07750.
(3) L-Aspartate 4-semialdehyde <=> L-Homoserine. L-Homoserine + NAD+ <=> L-Aspartate 4-semialdehyde + NADH + H+ (R01773, EC 1.1.1.3). Catalysed by bifunctional aspartokinase / homoserine dehydrogenase 1: A6B44_06915. Alternatively: L-Homoserine + NADP+ <=> L-Aspartate 4-semialdehyde + NADPH + H+ (R01775, EC 1.1.1.3). Catalysed by bifunctional aspartokinase / homoserine dehydrogenase 1: A6B44_06915.
(4) L-Homoserine <=> O-Phospho-L-homoserine. ATP + L-Homoserine <=> ADP + O-Phospho-L-homoserine (R01771, EC 2.7.1.39). Catalysed by homoserine kinase: A6B44_06920.
(5) O-Phospho-L-homoserine <=> L-Threonine. O-Phospho-L-homoserine + H2O <=> L-Threonine + Orthophosphate (R01466, EC 4.2.3.1). Catalysed by threonine synthase: A6B44_00240.

Reaction sequence 12
(1) UDP <=> dUDP. Reaction R02018 (A6B44_01655, A6B44_07505, A6B44_01700, A6B44_07510), as in step 7 of reaction sequence 8.
(2) dUDP <=> dUTP. Reaction R02331 (A6B44_03285), as in step 8 of reaction sequence 8.
(3) dUTP <=> dUMP. dUTP + H2O <=> dUMP + Diphosphate (R02100, EC 3.6.1.23). Catalysed by dUTP diphosphatase: A6B44_09755.
(4) dUMP <=> dTMP. dUMP + 5,10-Methylenetetrahydrofolate <=> Dihydrofolate + dTMP (R02101, EC 2.1.1.45). Catalysed by thymidylate synthase: A6B44_08565.
(5) dTMP <=> dTDP. ATP + dTMP <=> ADP + dTDP (R02094, EC 2.7.4.9). Catalysed by dTMP kinase: A6B44_08355.
(6) dTDP <=> dTTP. ATP + dTDP <=> ADP + dTTP (R02093, EC 2.7.4.6). Catalysed by nucleoside-diphosphate kinase: A6B44_03285.

Reaction sequence 13
(1) IMP <=> Xanthosine 5'-phosphate. IMP + NAD+ + H2O <=> Xanthosine 5'-phosphate + NADH + H+ (R01130, EC 1.1.1.205). Catalysed by IMP dehydrogenase: A6B44_06105.
(2) Xanthosine 5'-phosphate <=> GMP. ATP + Xanthosine 5'-phosphate + Ammonia <=> AMP + Diphosphate + GMP (R01230, EC 6.3.5.2). Catalysed by GMP synthase (glutamine-hydrolysing): A6B44_06090. Alternatively: ATP + Xanthosine 5'-phosphate + L-Glutamine + H2O <=> AMP + Diphosphate + GMP + L-Glutamate (R01231, EC 6.3.5.2). Catalysed by GMP synthase (glutamine-hydrolysing): A6B44_06090.
(3) GMP <=> GDP. ATP + GMP <=> ADP + GDP (R00332, EC 2.7.4.8). Catalysed by guanylate kinase: A6B44_01510.
(4) GDP <=> GTP. ATP + GDP <=> ADP + GTP (R00330, EC 2.7.4.6). Catalysed by nucleoside-diphosphate kinase: A6B44_03285.

Reaction sequence 14
(1) UMP <=> UDP. ATP + UMP <=> ADP + UDP (R00158, EC 2.7.4.22). Catalysed by uridylate kinase: A6B44_06175.
(2) UDP <=> UTP. ATP + UDP <=> ADP + UTP (R00156, EC 2.7.4.6). Catalysed by nucleoside-diphosphate kinase: A6B44_03285.
(3) UTP <=> CTP. ATP + UTP + Ammonia <=> ADP + Orthophosphate + CTP (R00571, EC 6.3.4.2). Catalysed by CTP synthase: A6B44_02700. Alternatively: ATP + UTP + L-Glutamine + H2O <=> ADP + Orthophosphate + CTP + L-Glutamate (R00573, EC 6.3.4.2). Catalysed by CTP synthase: A6B44_02700.
(4) CTP <=> CDP. ATP + CDP <=> ADP + CTP (R00570, EC 2.7.4.6). Catalysed by nucleoside-diphosphate kinase: A6B44_03285.

Reaction sequence 15
(1) Sedoheptulose 7-phosphate <=> D-glycero-beta-D-manno-Heptose 7-phosphate (R05645, EC 5.3.1.28). Catalysed by D-sedoheptulose 7-phosphate isomerase: A6B44_02630.
(2) D-glycero-beta-D-manno-Heptose 7-phosphate <=> D-glycero-beta-D-manno-Heptose 1,7-bisphosphate. ATP + D-glycero-beta-D-manno-Heptose 7-phosphate <=> ADP + D-glycero-beta-D-manno-Heptose 1,7-bisphosphate (R05646, EC 2.7.1.167). Catalysed by D-beta-D-heptose 7-phosphate kinase / D-beta-D-heptose 1-phosphate adenosyltransferase: A6B44_06235.
(3) D-glycero-beta-D-manno-Heptose 1,7-bisphosphate <=> D-glycero-beta-D-manno-Heptose 1-phosphate. D-glycero-beta-D-manno-Heptose 1,7-bisphosphate + H2O <=> D-glycero-beta-D-manno-Heptose 1-phosphate + Orthophosphate (R05647, EC 3.1.3.82). Catalysed by D-glycero-D-manno-heptose 1,7-bisphosphate phosphatase: A6B44_04235, A6B44_10005.
(4) D-glycero-beta-D-manno-Heptose 1-phosphate <=> ADP-D-glycero-beta-D-manno-heptose. ATP + D-glycero-beta-D-manno-Heptose 1-phosphate <=> Diphosphate + ADP-D-glycero-beta-D-manno-heptose (R05644, EC 2.7.7.70). Catalysed by D-beta-D-heptose 7-phosphate kinase / D-beta-D-heptose 1-phosphate adenosyltransferase: A6B44_06235.
(5) ADP-D-glycero-beta-D-manno-heptose <=> ADP-L-glycero-beta-D-manno-heptose (R05176, EC 5.1.3.20). Catalysed by ADP-L-glycero-D-manno-heptose 6-epimerase: A6B44_10375.

Reaction sequence 16
(1) Pantothenate <=> D-4'-Phosphopantothenate. ATP + Pantothenate <=> ADP + D-4'-Phosphopantothenate (R03018, EC 2.7.1.33). Catalysed by type I pantothenate kinase: A6B44_00410.
(2) D-4'-Phosphopantothenate <=> (R)-4'-Phosphopantothenoyl-L-cysteine. CTP + D-4'-Phosphopantothenate + L-Cysteine <=> CMP + Diphosphate + (R)-4'-Phosphopantothenoyl-L-cysteine (R04231, EC 6.3.2.5). Catalysed by phosphopantothenoylcysteine decarboxylase / phosphopantothenate---cysteine ligase: A6B44_09760.
(3) (R)-4'-Phosphopantothenoyl-L-cysteine <=> Pantetheine 4'-phosphate. (R)-4'-Phosphopantothenoyl-L-cysteine <=> Pantetheine 4'-phosphate + CO2 (R03269, EC 4.1.1.36). Catalysed by phosphopantothenoylcysteine decarboxylase / phosphopantothenate---cysteine ligase: A6B44_09760.
(4) Pantetheine 4'-phosphate <=> Dephospho-CoA. ATP + Pantetheine 4'-phosphate <=> Diphosphate + Dephospho-CoA (R03035, EC 2.7.7.3). Catalysed by pantetheine-phosphate adenylyltransferase: A6B44_02650.
(5) Dephospho-CoA <=> CoA. ATP + Dephospho-CoA <=> ADP + CoA (R00130, EC 2.7.1.24). Catalysed by dephospho-CoA kinase: A6B44_03325.

Reaction sequence 17
(1) Ascorbate <=> L-Ascorbate 6-phosphate. Protein N(pi)-phospho-L-histidine + Ascorbate <=> Protein histidine + L-Ascorbate 6-phosphate (R07671, EC 2.7.1.194). Catalysed by ascorbate PTS system EIIA or EIIAB component: A6B44_09815; ascorbate PTS system EIIB component: A6B44_09820.
(2) L-Ascorbate 6-phosphate <=> 3-Dehydro-L-gulonate 6-phosphate. L-Ascorbate 6-phosphate + H2O <=> 3-Dehydro-L-gulonate 6-phosphate (R07677, EC 3.1.1.-). Catalysed by L-ascorbate 6-phosphate lactonase: A6B44_09825.
(3) 3-Dehydro-L-gulonate 6-phosphate <=> L-Xylulose 5-phosphate. 3-Dehydro-L-gulonate 6-phosphate + H+ <=> L-Xylulose 5-phosphate + CO2 (R07125, EC 4.1.1.85). Catalysed by 3-dehydro-L-gulonate-6-phosphate decarboxylase: ulaD (A6B44_09810).
(4) L-Xylulose 5-phosphate <=> L-Ribulose 5-phosphate. L-Ribulose 5-phosphate <=> L-Xylulose 5-phosphate (R03244, EC 5.1.3.22). Catalysed by L-ribulose-5-phosphate 3-epimerase: A6B44_09835.
(5) L-Ribulose 5-phosphate <=> D-Xylulose 5-phosphate (R05850, EC 5.1.3.4). Catalysed by L-ribulose-5-phosphate 4-epimerase: A6B44_09840.

Reaction sequence 18
(1) GTP <=> (8S)-3',8-Cyclo-7,8-dihydroguanosine 5'-triphosphate. GTP + S-Adenosyl-L-methionine + Reduced acceptor <=> (8S)-3',8-Cyclo-7,8-dihydroguanosine 5'-triphosphate + 5'-Deoxyadenosine + L-Methionine + Acceptor (R09394, EC 4.1.99.22). Catalysed by GTP 3',8-cyclase: A6B44_05570.
(2) (8S)-3',8-Cyclo-7,8-dihydroguanosine 5'-triphosphate <=> Precursor Z. (8S)-3',8-Cyclo-7,8-dihydroguanosine 5'-triphosphate + H2O <=> Precursor Z + Diphosphate (R11372, EC 4.6.1.17). Catalysed by cyclic pyranopterin monophosphate synthase: A6B44_05555.
(3) Precursor Z <=> Molybdopterin. Precursor Z + 2 Thiocarboxy-[sulfur-carrier protein] <=> Molybdopterin + 2 Sulfur-carrier protein (R09395, EC 2.8.1.12). Catalysed by molybdopterin synthase catalytic subunit: A6B44_05545.
(4) Molybdopterin <=> Adenylated molybdopterin. ATP + Molybdopterin <=> Diphosphate + Adenylated molybdopterin (R09726, EC 2.7.7.75). Catalysed by molybdopterin adenylyltransferase: A6B44_05565.
(5) Adenylated molybdopterin <=> Molybdoenzyme molybdenum cofactor. Adenylated molybdopterin + Molybdate <=> Molybdoenzyme molybdenum cofactor + AMP + H2O (R09735, EC 2.10.1.1). Catalysed by molybdopterin molybdotransferase: A6B44_05575.

Reaction sequence 19
(1) IMP <=> N6-(1,2-Dicarboxyethyl)-AMP. GTP + IMP + L-Aspartate <=> GDP + Orthophosphate + N6-(1,2-Dicarboxyethyl)-AMP (R01135, EC 6.3.4.4). Catalysed by adenylosuccinate synthase: A6B44_00870.
(2) N6-(1,2-Dicarboxyethyl)-AMP <=> AMP. N6-(1,2-Dicarboxyethyl)-AMP <=> Fumarate + AMP (R01083, EC 4.3.2.2). Catalysed by adenylosuccinate lyase: A6B44_02815.
(3) AMP <=> ADP. ATP + AMP <=> 2 ADP (R00127, EC 2.7.4.3). Catalysed by adenylate kinase: A6B44_06690.
(4) ADP <=> ATP. ATP + NDP <=> ADP + Nucleoside triphosphate (R00331, EC 2.7.4.6). Catalysed by nucleoside-diphosphate kinase: A6B44_03285.

Reaction sequence 20
(1) D-Ribulose 5-phosphate <=> D-Arabinose 5-phosphate. D-Arabinose 5-phosphate <=> D-Ribulose 5-phosphate (R01530, EC 5.3.1.13). Catalysed by arabinose-5-phosphate isomerase: A6B44_01820.
(2) D-Arabinose 5-phosphate <=> 3-Deoxy-D-manno-octulosonate 8-phosphate. 3-Deoxy-D-manno-octulosonate 8-phosphate + Orthophosphate <=> Phosphoenolpyruvate + D-Arabinose 5-phosphate + H2O (R03254, EC 2.5.1.55). Catalysed by 2-dehydro-3-deoxyphosphooctonate aldolase (KDO 8-P synthase): A6B44_08560.
(3) 3-Deoxy-D-manno-octulosonate 8-phosphate <=> 3-Deoxy-D-manno-octulosonate. 3-Deoxy-D-manno-octulosonate 8-phosphate + H2O <=> 3-Deoxy-D-manno-octulosonate + Orthophosphate (R03350, EC 3.1.3.45). Catalysed by 3-deoxy-D-manno-octulosonate 8-phosphate phosphatase (KDO 8-P phosphatase): A6B44_10090.
(4) 3-Deoxy-D-manno-octulosonate <=> CMP-3-deoxy-D-manno-octulosonate. CTP + 3-Deoxy-D-manno-octulosonate <=> Diphosphate + CMP-3-deoxy-D-manno-octulosonate (R03351, EC 2.7.7.38). Catalysed by 3-deoxy-manno-octulosonate cytidylyltransferase (CMP-KDO synthetase): A6B44_02145.

Reaction sequence 21
(1) D-Galactose <=> alpha-D-Galactose (R10619, EC 5.1.3.3). Catalysed by aldose 1-epimerase: A6B44_05400.
(2) alpha-D-Galactose <=> alpha-D-Galactose 1-phosphate. ATP + alpha-D-Galactose <=> ADP + alpha-D-Galactose 1-phosphate (R01092, EC 2.7.1.6). Catalysed by galactokinase: A6B44_05405.
(3) alpha-D-Galactose 1-phosphate + UDP-glucose <=> UDP-alpha-D-galactose + D-Glucose 1-phosphate. UDP-glucose + alpha-D-Galactose 1-phosphate <=> D-Glucose 1-phosphate + UDP-alpha-D-galactose (R00955, EC 2.7.7.12). Catalysed by UDPglucose--hexose-1-phosphate uridylyltransferase: A6B44_05410.
(4) UDP-alpha-D-galactose <=> UDP-glucose. UDP-glucose <=> UDP-alpha-D-galactose (R00291, EC 5.1.3.2). Catalysed by UDP-glucose 4-epimerase: A6B44_02555.

Reaction sequence 22
(1) 3-Methyl-2-oxobutanoic acid + Acetyl-CoA <=> alpha-Isopropylmalate. alpha-Isopropylmalate + CoA <=> Acetyl-CoA + 3-Methyl-2-oxobutanoic acid + H2O (R01213, EC 2.3.3.13). Catalysed by 2-isopropylmalate synthase: A6B44_04000.
(2) alpha-Isopropylmalate => (2R,3S)-3-Isopropylmalate. alpha-Isopropylmalate <=> 2-Isopropylmaleate + H2O (R03968, EC 4.2.1.33). Catalysed by 3-isopropylmalate/(R)-2-methylmalate dehydratase large subunit: A6B44_03980; 3-isopropylmalate/(R)-2-methylmalate dehydratase small subunit: A6B44_03975. Then: (2R,3S)-3-Isopropylmalate <=> 2-Isopropylmaleate + H2O (R04001, EC 4.2.1.33). Catalysed by 3-isopropylmalate/(R)-2-methylmalate dehydratase large subunit: A6B44_03980; 3-isopropylmalate/(R)-2-methylmalate dehydratase small subunit: A6B44_03975.
(3) (2R,3S)-3-Isopropylmalate <=> 4-Methyl-2-oxopentanoate. (2R,3S)-3-Isopropylmalate + NAD+ <=> (2S)-2-Isopropyl-3-oxosuccinate + NADH + H+ (R04426, EC 1.1.1.85). Catalysed by 3-isopropylmalate dehydrogenase: A6B44_03995. Then: 4-Methyl-2-oxopentanoate + CO2 <=> (2S)-2-Isopropyl-3-oxosuccinate (R01652). Non-enzymatic.

Reaction sequence 23 (genes listed for only part of it)
(1) Acetyl-CoA <=> Malonyl-CoA. ATP + Acetyl-CoA + HCO3- <=> ADP + Orthophosphate + Malonyl-CoA (R00742, EC 6.4.1.2). Catalysed by acetyl-CoA carboxylase, biotin carboxylase subunit: A6B44_00285; acetyl-CoA carboxylase carboxyl transferase subunit alpha: A6B44_00565; acetyl-CoA carboxylase carboxyl transferase subunit beta: A6B44_03830; acetyl-CoA carboxylase biotin carboxyl carrier protein: A6B44_00280.
(2) Malonyl-CoA <=> Malonyl-[acyl-carrier protein]. Malonyl-CoA + Acyl-carrier protein <=> CoA + Malonyl-[acyl-carrier protein] (R01626, EC 2.3.1.39). Catalysed by [acyl-carrier-protein] S-malonyltransferase: A6B44_08165.
(3) From the substrate of step 1: Acetyl-CoA <=> Acetyl-[acyl-carrier protein]. Reaction R01624. No gene is listed for this step.
(4) Acetyl-[acyl-carrier protein] + Malonyl-[acyl-carrier protein] <=> Acetoacetyl-[acp]. Reaction R04355 (A6B44_07030), as in step 1 of reaction sequence 1.
Alternative to steps 3-4: Acetyl-CoA + Malonyl-[acyl-carrier protein] <=> Acetoacetyl-[acp]. Acetyl-CoA + Malonyl-[acyl-carrier protein] <=> Acetoacetyl-[acp] + CoA + CO2 (R10707, EC 2.3.1.180). Catalysed by 3-oxoacyl-[acyl-carrier-protein] synthase III: A6B44_09285.

Reaction sequence 24
(1) Octanoyl-[acp] <=> [Lipoyl-carrier protein E2]-N6-octanoyl-L-lysine. Octanoyl-[acp] + Lipoyl-carrier protein E2 <=> [Lipoyl-carrier protein E2]-N6-octanoyl-L-lysine + Acyl-carrier protein (R12427, EC 2.3.1.181). Catalysed by lipoyl(octanoyl) transferase: A6B44_00540.
(2) [Lipoyl-carrier protein E2]-N6-octanoyl-L-lysine <=> Enzyme N6-(dihydrolipoyl)lysine. [Lipoyl-carrier protein E2]-N6-octanoyl-L-lysine + [Fe-S] cluster scaffold protein carrying a [4Fe-4S]2+ cluster + 2 S-Adenosyl-L-methionine + 2 Reduced [2Fe-2S] ferredoxin + 8 H+ <=> Enzyme N6-(dihydrolipoyl)lysine + [Fe-S] cluster scaffold protein + 2 Hydrogen sulfide + 4 Fe2+ + 2 L-Methionine + 2 5'-Deoxyadenosine + 2 Oxidized [2Fe-2S] ferredoxin (R12423, EC 2.8.1.8). Catalysed by lipoyl synthase: A6B44_00545.
(3) From the substrate of step 1: Octanoyl-[acp] <=> [Glycine cleavage system H]-N6-octanoyl-L-lysine. Octanoyl-[acp] + Glycine cleavage system H <=> [Glycine cleavage system H]-N6-octanoyl-L-lysine + Acyl-carrier protein (R12428, EC 2.3.1.181). Catalysed by lipoyl(octanoyl) transferase: A6B44_00540.
(4) [Glycine cleavage system H]-N6-octanoyl-L-lysine <=> Dihydrolipoylprotein. [Glycine cleavage system H]-N6-octanoyl-L-lysine + [Fe-S] cluster scaffold protein carrying a [4Fe-4S]2+ cluster + 2 S-Adenosyl-L-methionine + 2 Reduced [2Fe-2S] ferredoxin + 8 H+ <=> Dihydrolipoylprotein + [Fe-S] cluster scaffold protein + 2 Hydrogen sulfide + 4 Fe2+ + 2 L-Methionine + 2 5'-Deoxyadenosine + 2 Oxidized [2Fe-2S] ferredoxin (R12424, EC 2.8.1.8). Catalysed by lipoyl synthase: A6B44_00545.

Reaction sequence 25
(1) D-Fructose 6-phosphate <=> D-Glucosamine 6-phosphate. L-Glutamine + D-Fructose 6-phosphate <=> L-Glutamate + D-Glucosamine 6-phosphate (R00768, EC 2.6.1.16). Catalysed by glutamine---fructose-6-phosphate transaminase (isomerizing): A6B44_09265.
(2) D-Glucosamine 6-phosphate <=> alpha-D-Glucosamine 1-phosphate. alpha-D-Glucosamine 1-phosphate <=> D-Glucosamine 6-phosphate (R02060, EC 5.4.2.10). Catalysed by phosphoglucosamine mutase: A6B44_09330.
(3) alpha-D-Glucosamine 1-phosphate <=> N-Acetyl-alpha-D-glucosamine 1-phosphate. Acetyl-CoA + alpha-D-Glucosamine 1-phosphate <=> CoA + N-Acetyl-alpha-D-glucosamine 1-phosphate (R05332, EC 2.3.1.157). Catalysed by bifunctional UDP-N-acetylglucosamine pyrophosphorylase / glucosamine-1-phosphate N-acetyltransferase: A6B44_02000.
(4) N-Acetyl-alpha-D-glucosamine 1-phosphate <=> UDP-N-acetyl-alpha-D-glucosamine. UTP + N-Acetyl-alpha-D-glucosamine 1-phosphate <=> Diphosphate + UDP-N-acetyl-alpha-D-glucosamine (R00416, EC 2.7.7.23). Catalysed by bifunctional UDP-N-acetylglucosamine pyrophosphorylase / glucosamine-1-phosphate N-acetyltransferase: A6B44_02000.

Reaction sequence 26
(1) UDP-N-acetyl-alpha-D-glucosamine <=> UDP-N-acetyl-2-amino-2-deoxy-D-glucuronate. UDP-N-acetyl-alpha-D-glucosamine + 2 NAD+ + H2O <=> UDP-N-acetyl-2-amino-2-deoxy-D-glucuronate + 2 NADH + 2 H+ (R00421, EC 1.1.1.136). Catalysed by UDP-N-acetyl-D-glucosamine/UDP-N-acetyl-D-galactosamine dehydrogenase: A6B44_03055.
(2) UDP-N-acetyl-2-amino-2-deoxy-D-glucuronate <=> UDP-N-acetyl-D-galactosaminuronic acid (R08706, EC 5.1.3.45). Catalysed by UDP-N-acetylglucosamine/UDP-N-acetyl-alpha-D-glucosaminouronate 4-epimerase: A6B44_03050.
(3) From the substrate of step 1: UDP-N-acetyl-alpha-D-glucosamine <=> UDP-N-acetyl-D-galactosamine (R00418, EC 5.1.3.7). Catalysed by UDP-N-acetylglucosamine/UDP-N-acetyl-alpha-D-glucosaminouronate 4-epimerase: A6B44_03050.
(4) UDP-N-acetyl-D-galactosamine <=> UDP-N-acetyl-D-galactosaminuronic acid. UDP-N-acetyl-D-galactosamine + 2 NAD+ + H2O <=> UDP-N-acetyl-D-galactosaminuronic acid + 2 NADH + 2 H+ (R06894, EC 1.1.1.-). Catalysed by UDP-N-acetyl-D-glucosamine/UDP-N-acetyl-D-galactosamine dehydrogenase: A6B44_03055.

Reaction sequence 27
(1) 3-Phospho-D-glycerate <=> 3-Phosphonooxypyruvate. 3-Phospho-D-glycerate + NAD+ <=> 3-Phosphonooxypyruvate + NADH + H+ (R01513, EC 1.1.1.95). Catalysed by D-3-phosphoglycerate dehydrogenase / 2-oxoglutarate reductase: A6B44_09340.
(2) 3-Phosphonooxypyruvate <=> O-Phospho-L-serine. O-Phospho-L-serine + 2-Oxoglutarate <=> 3-Phosphonooxypyruvate + L-Glutamate (R04173, EC 2.6.1.52). Catalysed by phosphoserine aminotransferase: A6B44_04050.
(3) O-Phospho-L-serine <=> L-Serine. O-Phospho-L-serine + H2O <=> L-Serine + Orthophosphate (R00582, EC 3.1.3.3). Catalysed by phosphoserine phosphatase: A6B44_08320.

Reaction sequence 28
(1) L-Glutamate <=> L-Glutamyl 5-phosphate. ATP + L-Glutamate <=> ADP + L-Glutamyl 5-phosphate (R00239, EC 2.7.2.11). Catalysed by glutamate 5-kinase: A6B44_06870.
(2) L-Glutamyl 5-phosphate <=> L-Glutamate 5-semialdehyde. L-Glutamate 5-semialdehyde + Orthophosphate + NADP+ <=> L-Glutamyl 5-phosphate + NADPH + H+ (R03313, EC 1.2.1.41). Catalysed by glutamate-5-semialdehyde dehydrogenase: A6B44_06865.
(3) L-Glutamate 5-semialdehyde <=> (S)-1-Pyrroline-5-carboxylate. L-Glutamate 5-semialdehyde <=> (S)-1-Pyrroline-5-carboxylate + H2O (R03314). Non-enzymatic.
(4) (S)-1-Pyrroline-5-carboxylate <=> L-Proline. L-Proline + NADP+ <=> (S)-1-Pyrroline-5-carboxylate + NADPH + H+ (R01251, EC 1.5.1.2). Catalysed by pyrroline-5-carboxylate reductase: A6B44_06740.

Reaction sequence 29
(1) Choline <=> Betaine aldehyde. Choline + Acceptor <=> Betaine aldehyde + Reduced acceptor (R01025, EC 1.1.99.1). Catalysed by choline dehydrogenase: A6B44_00515.
(2) Betaine aldehyde <=> Betaine. Betaine aldehyde + NAD+ + H2O <=> Betaine + NADH + 2 H+ (R02565, EC 1.2.1.8). Catalysed by betaine-aldehyde dehydrogenase: A6B44_00520. Alternatively: Betaine aldehyde + NADP+ + H2O <=> Betaine + NADPH + 2 H+ (R02566, EC 1.2.1.8). Catalysed by betaine-aldehyde dehydrogenase: A6B44_00520.

Reaction sequence 30
(1) Phosphatidate <=> CDP-diacylglycerol. CTP + Phosphatidate <=> Diphosphate + CDP-diacylglycerol (R01799, EC 2.7.7.41). Catalysed by phosphatidate cytidylyltransferase: A6B44_01470, A6B44_06150.
(2) CDP-diacylglycerol <=> Phosphatidylserine. CDP-diacylglycerol + L-Serine <=> CMP + Phosphatidylserine (R01800, EC 2.7.8.8). Catalysed by CDP-diacylglycerol---serine O-phosphatidyltransferase: pssA (A6B44_01315).
(3) Phosphatidylserine <=> Phosphatidylethanolamine. Phosphatidylserine <=> Phosphatidylethanolamine + CO2 (R02055, EC 4.1.1.65). Catalysed by phosphatidylserine decarboxylase: A6B44_08170.

Reaction sequence 31
(1) L-Serine <=> O-Acetyl-L-serine. L-Serine + Acetyl-CoA <=> O-Acetyl-L-serine + CoA (R00586, EC 2.3.1.30). Catalysed by serine O-acetyltransferase: A6B44_08645.
(2) O-Acetyl-L-serine + Hydrogen sulfide <=> L-Cysteine. O-Acetyl-L-serine + Hydrogen sulfide <=> L-Cysteine + Acetate (R00897, EC 2.5.1.47). Catalysed by cysteine synthase: A6B44_08250.

Reaction sequence 32
(1) Acetyl-CoA <=> Acetyl phosphate. Acetyl-CoA + Orthophosphate <=> CoA + Acetyl phosphate (R00230, EC 2.3.1.8). Catalysed by phosphate acetyltransferase: A6B44_04805.
(2) Acetyl phosphate <=> Acetate. ATP + Acetate <=> ADP + Acetyl phosphate (R00315, EC 2.7.2.1). Catalysed by acetate kinase: A6B44_04800.

Reaction sequence 33
(1) L-Proline <=> (S)-1-Pyrroline-5-carboxylate. L-Proline + Quinone <=> (S)-1-Pyrroline-5-carboxylate + Hydroquinone (R01253, EC 1.5.5.2). Catalysed by RHH-type transcriptional regulator, proline utilization regulon repressor / proline dehydrogenase / delta 1-pyrroline-5-carboxylate dehydrogenase: A6B44_10330.
(2) (S)-1-Pyrroline-5-carboxylate <=> L-Glutamate 5-semialdehyde. L-Glutamate 5-semialdehyde <=> (S)-1-Pyrroline-5-carboxylate + H2O (R03314). Non-enzymatic.
(3) L-Glutamate 5-semialdehyde <=> L-Glutamate. L-Glutamate 5-semialdehyde + NADP+ + H2O <=> L-Glutamate + NADPH + H+ (R13148, EC 1.2.1.88). Catalysed by RHH-type transcriptional regulator, proline utilization regulon repressor / proline dehydrogenase / delta 1-pyrroline-5-carboxylate dehydrogenase: A6B44_10330.

Reaction sequence 34 (genes listed for only part of it)
(1) alpha-D-Glucose <=> alpha-D-Glucose 6-phosphate. Reaction R01786 or R02189 or R09085. No gene is listed for this step.
(2) alpha-D-Glucose 6-phosphate <=> D-Fructose 6-phosphate. Reaction R13199 (A6B44_07830), as in step 9 of reaction sequence 3.
(3) D-Fructose 6-phosphate <=> D-Fructose 1,6-bisphosphate. ATP + D-Fructose 6-phosphate <=> ADP + D-Fructose 1,6-bisphosphate (R00756, EC 2.7.1.11). Catalysed by 6-phosphofructokinase 1: A6B44_05825.
(4) D-Fructose 1,6-bisphosphate <=> Glycerone phosphate + D-Glyceraldehyde 3-phosphate. Reaction R01068 (A6B44_08130), as in step 7 of reaction sequence 9.
(5) Glycerone phosphate <=> D-Glyceraldehyde 3-phosphate. Reaction R01015 (A6B44_10325), as in step 6 of reaction sequence 9.
(6) D-Glyceraldehyde 3-phosphate <=> 3-Phospho-D-glyceroyl phosphate. Reaction R01061 (A6B44_06370), as in step 5 of reaction sequence 9.
(7) 3-Phospho-D-glyceroyl phosphate <=> 3-Phospho-D-glycerate. Reaction R01512 (A6B44_08135), as in step 4 of reaction sequence 9.
(8) 3-Phospho-D-glycerate <=> 2-Phospho-D-glycerate. Reaction R01518 (gpmA), as in step 3 of reaction sequence 9.
(9) 2-Phospho-D-glycerate <=> Phosphoenolpyruvate. Reaction R00658 (A6B44_01520), as in step 2 of reaction sequence 9.
(10) Phosphoenolpyruvate <=> Pyruvate. ATP + Pyruvate <=> ADP + Phosphoenolpyruvate (R00200, EC 2.7.1.40). Catalysed by pyruvate kinase: A6B44_01545.

Reaction sequence 35 (genes listed for only part of it)
(1) L-Aspartate <=> 4-Phospho-L-aspartate. Reaction R00480 (A6B44_05925, A6B44_06915), as in step 1 of reaction sequence 11.
(2) 4-Phospho-L-aspartate <=> L-Aspartate 4-semialdehyde. Reaction R02291 (A6B44_07750), as in step 2 of reaction sequence 11.
(3) L-Aspartate 4-semialdehyde <=> (2S,4S)-4-Hydroxy-2,3,4,5-tetrahydrodipicolinate. L-Aspartate 4-semialdehyde + Pyruvate <=> (2S,4S)-4-Hydroxy-2,3,4,5-tetrahydrodipicolinate + H2O (R10147, EC 4.3.3.7). Catalysed by 4-hydroxy-tetrahydrodipicolinate synthase: A6B44_06110.
(4) (2S,4S)-4-Hydroxy-2,3,4,5-tetrahydrodipicolinate <=> 2,3,4,5-Tetrahydrodipicolinate. 2,3,4,5-Tetrahydrodipicolinate + NAD+ + H2O <=> (2S,4S)-4-Hydroxy-2,3,4,5-tetrahydrodipicolinate + NADH + H+ (R04198, EC 1.17.1.8). Catalysed by 4-hydroxy-tetrahydrodipicolinate reductase: A6B44_03915. Alternatively: 2,3,4,5-Tetrahydrodipicolinate + NADP+ + H2O <=> (2S,4S)-4-Hydroxy-2,3,4,5-tetrahydrodipicolinate + NADPH + H+ (R04199, EC 1.17.1.8). Catalysed by 4-hydroxy-tetrahydrodipicolinate reductase: A6B44_03915.
(5) 2,3,4,5-Tetrahydrodipicolinate <=> N-Succinyl-2-L-amino-6-oxoheptanedioate. Succinyl-CoA + 2,3,4,5-Tetrahydrodipicolinate + H2O <=> CoA + N-Succinyl-2-L-amino-6-oxoheptanedioate (R04365, EC 2.3.1.117). Catalysed by 2,3,4,5-tetrahydropyridine-2,6-dicarboxylate N-succinyltransferase: A6B44_09455.
(6) N-Succinyl-2-L-amino-6-oxoheptanedioate <=> N-Succinyl-LL-2,6-diaminoheptanedioate. Reaction R04475. No gene is listed for this step.
(7) N-Succinyl-LL-2,6-diaminoheptanedioate <=> LL-2,6-Diaminoheptanedioate. N-Succinyl-LL-2,6-diaminoheptanedioate + H2O <=> Succinate + LL-2,6-Diaminoheptanedioate (R02734, EC 3.5.1.18). Catalysed by succinyl-diaminopimelate desuccinylase: A6B44_00995.
(8) LL-2,6-Diaminoheptanedioate <=> meso-2,6-Diaminoheptanedioate (R02735, EC 5.1.1.7). Catalysed by diaminopimelate epimerase: A6B44_01075.
(9) meso-2,6-Diaminoheptanedioate <=> L-Lysine. meso-2,6-Diaminoheptanedioate <=> L-Lysine + CO2 (R00451, EC 4.1.1.20). Catalysed by diaminopimelate decarboxylase: A6B44_08150.

Reaction sequence 36 (genes listed for only part of it)
(1) Chorismate <=> 4-Hydroxybenzoate. Reaction R01302. No gene is listed for this step.
(2) 4-Hydroxybenzoate + all-trans-Polyprenyl diphosphate <=> 4-Hydroxy-3-polyprenylbenzoate. all-trans-Polyprenyl diphosphate + 4-Hydroxybenzoate <=> 4-Hydroxy-3-polyprenylbenzoate + Diphosphate (R05000, EC 2.5.1.39). Catalysed by 4-hydroxybenzoate polyprenyltransferase: A6B44_09240.
(3) 4-Hydroxy-3-polyprenylbenzoate <=> 2-Polyprenylphenol. 2-Polyprenylphenol + CO2 <=> 4-Hydroxy-3-polyprenylbenzoate (R04985, EC 4.1.1.98). Catalysed by 4-hydroxy-3-polyprenylbenzoate decarboxylase: A6B44_00050; flavin prenyltransferase: A6B44_06830.
(4) 2-Polyprenylphenol <=> 2-Polyprenyl-6-hydroxyphenol. 2-Polyprenylphenol + NADPH + H+ + Oxygen <=> 2-Polyprenyl-6-hydroxyphenol + NADP+ + H2O (R08768, EC 1.14.13.240). Catalysed by 2-polyprenylphenol 6-hydroxylase: A6B44_00795.
(5) 2-Polyprenyl-6-hydroxyphenol <=> 2-Polyprenyl-6-methoxyphenol. 2-Polyprenyl-6-hydroxyphenol + S-Adenosyl-L-methionine <=> 2-Polyprenyl-6-methoxyphenol + S-Adenosyl-L-homocysteine (R08769, EC 2.1.1.222). Catalysed by 2-polyprenyl-6-hydroxyphenyl methylase / 3-demethylubiquinone-9 3-methyltransferase: A6B44_00715.
(6) 2-Polyprenyl-6-methoxyphenol <=> 2-Methoxy-6-all-trans-polyprenyl-1,4-benzoquinol. 2-Polyprenyl-6-methoxyphenol + Oxygen <=> 2-Methoxy-6-all-trans-polyprenyl-1,4-benzoquinol + H2O (R12658, EC 1.14.13.-). Catalysed by 2-octaprenyl-6-methoxyphenol hydroxylase: A6B44_01110.
(7) 2-Methoxy-6-all-trans-polyprenyl-1,4-benzoquinol <=> 5-Methoxy-2-methyl-3-(all-trans-polyprenyl)benzene-1,4-diol. S-Adenosyl-L-methionine + 2-Methoxy-6-all-trans-polyprenyl-1,4-benzoquinol <=> S-Adenosyl-L-homocysteine + 5-Methoxy-2-methyl-3-(all-trans-polyprenyl)benzene-1,4-diol (R09737, EC 2.1.1.201). Catalysed by demethylmenaquinone methyltransferase / 2-methoxy-6-polyprenyl-1,4-benzoquinol methylase: A6B44_09320.
(8) 5-Methoxy-2-methyl-3-(all-trans-polyprenyl)benzene-1,4-diol <=> 3-Demethylubiquinol. 5-Methoxy-2-methyl-3-(all-trans-polyprenyl)benzene-1,4-diol + Reduced acceptor + Oxygen <=> 3-Demethylubiquinol + Acceptor + H2O (R12067, EC 1.14.99.60). Catalysed by 3-demethoxyubiquinol 3-hydroxylase: ubiF (A6B44_09655).
(9) 3-Demethylubiquinol <=> Ubiquinol. S-Adenosyl-L-methionine + 3-Demethylubiquinol <=> S-Adenosyl-L-homocysteine + Ubiquinol (R12657, EC 2.1.1.64). Catalysed by 2-polyprenyl-6-hydroxyphenyl methylase / 3-demethylubiquinone-9 3-methyltransferase: A6B44_00715.

Reaction sequence 37
(1) D-Glyceraldehyde 3-phosphate + Pyruvate <=> 1-Deoxy-D-xylulose 5-phosphate. Pyruvate + D-Glyceraldehyde 3-phosphate <=> 1-Deoxy-D-xylulose 5-phosphate + CO2 (R05636, EC 2.2.1.7). Catalysed by 1-deoxy-D-xylulose-5-phosphate synthase: A6B44_10260.
(2) 1-Deoxy-D-xylulose 5-phosphate <=> 2-C-Methyl-D-erythritol 4-phosphate. 2-C-Methyl-D-erythritol 4-phosphate + NADP+ <=> 1-Deoxy-D-xylulose 5-phosphate + NADPH + H+ (R05688, EC 1.1.1.267). Catalysed by 1-deoxy-D-xylulose-5-phosphate reductoisomerase: A6B44_06160.
(3) 2-C-Methyl-D-erythritol 4-phosphate <=> 4-(Cytidine 5'-diphospho)-2-C-methyl-D-erythritol. 2-C-Methyl-D-erythritol 4-phosphate + CTP <=> 4-(Cytidine 5'-diphospho)-2-C-methyl-D-erythritol + Diphosphate (R05633, EC 2.7.7.60). Catalysed by 2-C-methyl-D-erythritol 4-phosphate cytidylyltransferase: A6B44_03130.
(4) 4-(Cytidine 5'-diphospho)-2-C-methyl-D-erythritol <=> 2-Phospho-4-(cytidine 5'-diphospho)-2-C-methyl-D-erythritol. 4-(Cytidine 5'-diphospho)-2-C-methyl-D-erythritol + ATP <=> 2-Phospho-4-(cytidine 5'-diphospho)-2-C-methyl-D-erythritol + ADP (R05634, EC 2.7.1.148). Catalysed by 4-diphosphocytidyl-2-C-methyl-D-erythritol kinase: A6B44_05745.
(5) 2-Phospho-4-(cytidine 5'-diphospho)-2-C-methyl-D-erythritol <=> 2-C-Methyl-D-erythritol 2,4-cyclodiphosphate. 2-Phospho-4-(cytidine 5'-diphospho)-2-C-methyl-D-erythritol <=> 2-C-Methyl-D-erythritol 2,4-cyclodiphosphate + CMP (R05637, EC 4.6.1.12). Catalysed by 2-C-methyl-D-erythritol 2,4-cyclodiphosphate synthase: A6B44_03125.

Name of this pathway: Metabolic pathways - Phocoenobacter skyensis
KEGG pathway psky01100
